CoA synthesis in Neisseria elongata subsp. glycolytica ATCC 29315
Subsystem of AGORA 1.03 Neisseria elongata subsp. glycolytica ATCC 29315, a genome-scale metabolic model of Neisseria elongata subsp. glycolytica ATCC 29315. It holds 11 reactions and 11 genes.

1. acyl-carrier protein synthase, EC 2.7.8.7
   apoprotein + CoA → acyl carrier protein + H+ + adenosine 3,5-bismonophosphate(4-)  (cytosol)
   Genes: g.2182.peg.120

2. 2 dehydropantoate formaldehyde lyase 3 methyl 2 oxobutanoate forming
   2-Dehydropantoate ⇌ 3-methyl-2-oxobutanoate + formaldehyde  (cytosol)
   Genes: g.2182.peg.1245

3. 3-methyl-2-oxobutanoate hydroxymethyltransferase, EC 2.1.2.11
   3-methyl-2-oxobutanoate + H2O + 5,10-Methylenetetrahydrofolate → 2-Dehydropantoate + 5,6,7,8-Tetrahydrofolate  (cytosol)
   Genes: 546263.3.peg.2654

4. 2 dehydropantoate 2 reductase
   2-Dehydropantoate + H+ + NADPH ⇌ NADP+ + (R)-Pantoate  (cytosol)
   Genes: g.2182.peg.281

5. pantothenate synthase, EC 6.3.2.1
   beta-alanine + ATP + (R)-Pantoate → AMP + H+ + (R)-Pantothenate + Diphosphate  (cytosol)
   Genes: 546263.3.peg.1153

6. Pantothenate Kinase, EC 2.7.1.33
   ATP + (R)-Pantothenate → D-4-Phosphopantothenate + ADP + H+  (cytosol)
   Genes: 546263.3.peg.1961

7. Phosphopantothenate-Cysteine Ligase, EC 6.3.2, 6.3.2.5
   D-4-Phosphopantothenate + ATP + L-cysteine → N-((R)-4-Phosphopantothenoyl)-L-cysteine + AMP + H+ + Diphosphate  (cytosol)
   Genes: 546263.3.peg.2485 or 546263.3.peg.2486

8. Phosphopantothenoylcysteine Decarboxylase, EC 4.1.1.36
   N-((R)-4-Phosphopantothenoyl)-L-cysteine + H+ → CO2 + Pantetheine 4-phosphate  (cytosol)
   Genes: 546263.3.peg.2485 or 546263.3.peg.2486

9. Phosphopantetheine Adenylyltransferase (Ec 2.7.7.3)
   ATP + H+ + Pantetheine 4-phosphate → Dephospho-CoA + Diphosphate  (cytosol)
   Genes: 546263.3.peg.250

10. Dephospho Coenzyme A Kinase, EC 2.7.1.24
   ATP + Dephospho-CoA → ADP + CoA + H+  (cytosol)

11. (R)-4-Phosphopantothenate:L-Cysteine Ligase Ec:6.3.2.5
   D-4-Phosphopantothenate + CTP + L-cysteine → N-((R)-4-Phosphopantothenoyl)-L-cysteine + CMP + H+ + Diphosphate  (cytosol)
   Genes: g.2182.peg.1117 or g.2182.peg.1953